EMBL GEMs Faecalicoccus pleomorphus DSM 20574: Transport
Organism: Faecalicoccus pleomorphus DSM 20574
59 reactions and 52 genes.
The model file names no subsystems; reactions are grouped by the subsystem or pathway that their identifiers have in BiGG, VMH, KEGG or MetaCyc, so a group may be only a fragment of its pathway.

- H+ [extracellular space] + 2 Hydroxymethyl phenol [extracellular space] <=> H+ [cytosol] + 2 Hydroxymethyl phenol [cytosol]. 2  hydroxymethyl phenol transport inout via proton symport, no gene assigned.
- H+ [extracellular space] + 2-Phosphoglycolate [extracellular space] <=> 2-Phosphoglycolate [cytosol] + H+ [cytosol]. 2 Phosphoglycolate transport inout via proton symport, no gene assigned.
- H+ [extracellular space] + 6-Phospho-D-gluconate [extracellular space] <=> 6-Phospho-D-gluconate [cytosol] + H+ [cytosol]. 6 Phospho D gluconate transport inout via proton symport, no gene assigned.
- L Arabinitol [extracellular space] <=> L Arabinitol [cytosol]. L arabinitol transport via passive diffusion, no gene assigned.
- N-Acetyl-D-mannosamine [extracellular space] + H+ [extracellular space] => N-Acetyl-D-mannosamine [cytosol] + H+ [cytosol]. N acetyl D mannosamine proton symport, no gene assigned.
- ATP [cytosol] + H2O [cytosol] + L-Alanine [extracellular space] => ADP [cytosol] + L-Alanine [cytosol] + H+ [cytosol] + Phosphate [cytosol]. L-alanine transport via ABC system, encoded by DYD58_RS09935 [WP_022789747_1] and DYD58_RS09930 [WP_022789748_1] and DYD58_RS09925 [WP_022789749_1] and DYD58_RS09920 [WP_022789750_1] and DYD58_RS09940 [WP_027969049_1].
- ATP [cytosol] + H2O [cytosol] + L-Arabinose [extracellular space] => ADP [cytosol] + L-Arabinose [cytosol] + H+ [cytosol] + Phosphate [cytosol]. L-arabinose transport via ABC system (EC 3.6.3.17), encoded by DYD58_RS02505 [WP_022789013_1].
- Phosphoenolpyruvate [cytosol] + Arbutin [extracellular space] => Arbutin 6-phosphate [cytosol] + Pyruvate [cytosol]. Arbutin transport via PEPPyr PTS, encoded by ptsP [WP_022788955_1] and DYD58_RS04330 [WP_022789300_1] and DYD58_RS07280 [WP_022790034_1].
- L-Aspartate [extracellular space] + H+ [extracellular space] <=> L-Aspartate [cytosol] + H+ [cytosol]. L aspartate reversible transport via proton symport, no gene assigned.
- Beta-Alanine [extracellular space] + H+ [extracellular space] => Beta-Alanine [cytosol] + H+ [cytosol]. Beta Alanine transport in via proton symport, no gene assigned.
- ATP [cytosol] + Calcium [cytosol] + H2O [cytosol] => ADP [cytosol] + H+ [cytosol] + Phosphate [cytosol] + Calcium [extracellular space]. Calcium efflux  via ABC system (EC 3.6.3, 3.6.3.8), encoded by DYD58_RS02285 [WP_022788970_1].
- ATP [cytosol] + Cadmium [cytosol] + H2O [cytosol] => ADP [cytosol] + H+ [cytosol] + Phosphate [cytosol] + Cadmium [extracellular space]. Cadmium transport out via ABC system (EC 3.6.3.46), encoded by DYD58_RS07405 [WP_022790012_1].
- Citrate [extracellular space] + H+ [extracellular space] + Mn2+ [extracellular space] => Citrate [cytosol] + H+ [cytosol] + Mn2+ [cytosol]. Citrate transport in via Mn complex, no gene assigned.
- ATP [cytosol] + H2O [cytosol] + Co2+ [extracellular space] => ADP [cytosol] + Co2+ [cytosol] + H+ [cytosol] + Phosphate [cytosol]. Cobalt transport via ABC system, encoded by DYD58_RS05855 [WP_022790755_1] and DYD58_RS05850 [WP_022790756_1] and DYD58_RS05845 [WP_022790757_1].
- Dodecanoate (n-C12:0) [periplasm] + H+ [periplasm] => Dodecanoate (n-C12:0) [cytosol] + H+ [cytosol]. Dodecanoate transport via proton symport, encoded by WP_081637612.1.
- ATP [cytosol] + H2O [cytosol] + Cys-Gly [extracellular space] => ADP [cytosol] + Cys-Gly [cytosol] + H+ [cytosol] + Phosphate [cytosol]. Dipeptide transport via ABC system  cgly, encoded by WP_022789627.1 and DYD58_RS03530 [WP_022789629_1] and DYD58_RS03540 [WP_022789631_1] and WP_027969033.1.
- Ethanolamine [extracellular space] + H+ [extracellular space] => Ethanolamine [cytosol] + H+ [cytosol]. Ethanolamine transport inout via proton symport, encoded by eutH [WP_022790456_1].
- ATP [cytosol] + H2O [cytosol] + Fe2+ [extracellular space] => ADP [cytosol] + Fe2+ [cytosol] + H+ [cytosol] + Phosphate [cytosol]. Iron (II) transport via ABC system, encoded by obgE [WP_022789147_1] or feoB [WP_022789913_1] or (DYD58_RS04495 [WP_022789269_1] and feoB [WP_022789270_1]).
- Fe3+ [extracellular space] => Fe3+ [cytosol]. Ferric iron uptake, plasma membrane, no gene assigned.
- H+ [extracellular space] + Folate [extracellular space] <=> H+ [cytosol] + Folate [cytosol]. Folate transport via proton simport, no gene assigned.
- Phosphoenolpyruvate [cytosol] + D-Fructose [extracellular space] => D-Fructose 1-phosphate [cytosol] + Pyruvate [cytosol]. D-fructose transport via PEP:Pyr PTS, encoded by ptsP [WP_022788955_1] and DYD58_RS03050 [WP_022789118_1] and DYD58_RS03055 [WP_022789119_1] and DYD58_RS04330 [WP_022789300_1] and DYD58_RS08045 [WP_022790219_1] and DYD58_RS08060 [WP_022790222_1].
- Phosphoenolpyruvate [cytosol] + Galactitol [extracellular space] => Galactitol 1-phosphate [cytosol] + Pyruvate [cytosol]. Galactitol transport via PEP:Pyr PTS, encoded by DYD58_RS00080 [WP_022790307_1] and DYD58_RS10315 [WP_022790308_1] and WP_081637648.1.
- D-Galacturonate [extracellular space] + H+ [extracellular space] <=> D-Galacturonate [cytosol] + H+ [cytosol]. D-galacturonate transport via proton symport, reversible, no gene assigned.
- ATP [cytosol] + H2O [cytosol] + L-Glutamate [extracellular space] => ADP [cytosol] + L-Glutamate [cytosol] + H+ [cytosol] + Phosphate [cytosol]. L-glutamate transport via ABC system (EC 3.6.3.21), encoded by DYD58_RS06720 [WP_022789489_1] and DYD58_RS04980 [WP_022790447_1].
- L-Glutamate [extracellular space] + H+ [extracellular space] <=> L-Glutamate [cytosol] + H+ [cytosol]. L glutamate transport via proton symport  reversible, encoded by DYD58_RS03085 [WP_022789125_1].
- L-Glutamate [extracellular space] + Sodium [extracellular space] => L-Glutamate [cytosol] + Sodium [cytosol]. Na+/glutamate symport, encoded by DYD58_RS03085 [WP_022789125_1].
- H+ [periplasm] + Hexadecanoate (n-C16:0) [periplasm] => H+ [cytosol] + Hexadecanoate (n-C16:0) [cytosol]. Hexadecanoate transport via proton symport, encoded by DYD58_RS05105 [WP_022790412_1].
- H+ [extracellular space] + 4-Hydroxyphenylacetate [extracellular space] <=> H+ [cytosol] + 4-Hydroxyphenylacetate [cytosol]. Ydroxyphenylacetate transport in via proton symporter, no gene assigned.
- H+ [extracellular space] + Hydroquinone [extracellular space] <=> H+ [cytosol] + Hydroquinone [cytosol]. Hydroquinone transport inout via proton symport, no gene assigned.
- ATP [cytosol] + H2O [cytosol] + L-Isoleucine [extracellular space] => ADP [cytosol] + H+ [cytosol] + L-Isoleucine [cytosol] + Phosphate [cytosol]. L-isoleucine transport via ABC system, encoded by DYD58_RS09935 [WP_022789747_1] and DYD58_RS09930 [WP_022789748_1] and DYD58_RS09925 [WP_022789749_1] and DYD58_RS09920 [WP_022789750_1] and DYD58_RS09940 [WP_027969049_1].
- H+ [extracellular space] + L-Isoleucine [extracellular space] <=> H+ [cytosol] + L-Isoleucine [cytosol]. L isoleucine reversible transport via proton symport, encoded by brnQ [WP_022790547_1] or (DYD58_RS06640 [WP_022789473_1] and DYD58_RS06645 [WP_022789474_1]).
- H+ [extracellular space] + Myo-Inositol [extracellular space] <=> H+ [cytosol] + Myo-Inositol [cytosol]. Inositol transport in via proton symport, no gene assigned.
- ATP [cytosol] + H2O [cytosol] + L-Leucine [extracellular space] => ADP [cytosol] + H+ [cytosol] + L-Leucine [cytosol] + Phosphate [cytosol]. L-leucine transport via ABC system, encoded by DYD58_RS09935 [WP_022789747_1] and DYD58_RS09930 [WP_022789748_1] and DYD58_RS09925 [WP_022789749_1] and DYD58_RS09920 [WP_022789750_1] and DYD58_RS09940 [WP_027969049_1].
- H+ [extracellular space] + L-Leucine [extracellular space] <=> H+ [cytosol] + L-Leucine [cytosol]. L leucine reversible transport via proton symport, encoded by brnQ [WP_022790547_1] or (DYD58_RS06640 [WP_022789473_1] and DYD58_RS06645 [WP_022789474_1]).
- L-Lactate [cytosol] + Sodium [cytosol] + 2 H+ [extracellular space] + L-Malate [extracellular space] => 2 H+ [cytosol] + L-Malate [cytosol] + L-Lactate [extracellular space] + Sodium [extracellular space]. Malate HNa lactate antiporter, encoded by WP_027969029.1.
- ATP [cytosol] + H2O [cytosol] + L-Methionine [extracellular space] => ADP [cytosol] + H+ [cytosol] + L-Methionine [cytosol] + Phosphate [cytosol]. L-methionine transport via ABC system, encoded by DYD58_RS02185 [WP_022788950_1] and DYD58_RS02190 [WP_022788951_1] and DYD58_RS02180 [WP_027968943_1].
- ATP [cytosol] + H2O [cytosol] + Magnesium [extracellular space] => ADP [cytosol] + H+ [cytosol] + Magnesium [cytosol] + Phosphate [cytosol]. Magnesium transport via ABC system (EC 3.6.3.2), encoded by DYD58_RS00415 [WP_022790464_1].
- Magnesium [extracellular space] => Magnesium [cytosol]. Magnesium transport in/out via permease (no H+), encoded by DYD58_RS09945 [WP_022789745_1].
- ATP [cytosol] + H2O [cytosol] + Mn2+ [extracellular space] => ADP [cytosol] + H+ [cytosol] + Mn2+ [cytosol] + Phosphate [cytosol]. Manganese transport via ABC system (EC 3.6.3.35), no gene assigned.
- Phosphoenolpyruvate [cytosol] + D-Mannitol [extracellular space] => D-Mannitol 1-phosphate [cytosol] + Pyruvate [cytosol]. Mannitol transport via PEP:Pyr PTS, encoded by ptsP [WP_022788955_1] and DYD58_RS04330 [WP_022789300_1] and DYD58_RS07155 [WP_022790059_1].
- H+ [extracellular space] + Nitrate [extracellular space] => H+ [cytosol] + Nitrate [cytosol]. Nitrate transport in via proton symport, no gene assigned.
- H+ [periplasm] + Undecaprenyl diphosphate galactose-rhamnose-mannose-abequose-acetyl [cytosol] => H+ [cytosol] + Undecaprenyl diphosphate galactose-rhamnose-mannose-abequose-acetyl [periplasm]. O-antigen unit (O5) translocase, no gene assigned.
- Undecaprenyl diphosphate galactose-rhamnose-mannose-abequose-acetyl [periplasm] => Undecaprenyl diphosphate galactose-rhamnose-mannose-abequose-acetyl [extracellular space]. O-antigen unit (O5) translocase, no gene assigned.
- H+ [periplasm] + Octadecenoate (n-C18:1) [periplasm] => H+ [cytosol] + Octadecenoate (n-C18:1) [cytosol]. Octadecenoate transport via proton symport, no gene assigned.
- H+ [extracellular space] + Oxalate [extracellular space] => H+ [cytosol] + Oxalate [cytosol]. Oxalate transport in via proton symport, no gene assigned.
- ATP [cytosol] + H2O [cytosol] + Phosphate [extracellular space] => ADP [cytosol] + H+ [cytosol] + 2 Phosphate [cytosol]. Phosphate transport via ABC system (EC 3.6.3.27), encoded by pstB [WP_027969148_1] or (pstA [WP_022790575_1] and DYD58_RS05375 [WP_022790577_1] and pstB [WP_027969148_1] and pstC [WP_027969149_1]).
- 3 Sodium [extracellular space] + Phosphate [extracellular space] => 3 Sodium [cytosol] + Phosphate [cytosol]. Phosphate transport in/out via three Na+ symporter, encoded by DYD58_RS06470 [WP_022789438_1].
- H+ [extracellular space] + Riboflavin [extracellular space] => H+ [cytosol] + Riboflavin [cytosol]. Riboflavin transport in via proton symport, encoded by DYD58_RS01130 [WP_022789859_1].
- Phosphoenolpyruvate [cytosol] + Salicin [extracellular space] => Pyruvate [cytosol] + Salicin 6-phosphate [cytosol]. Salicin transport via PEP:Pyr PTS, encoded by ptsP [WP_022788955_1] and DYD58_RS04330 [WP_022789300_1] and DYD58_RS07280 [WP_022790034_1].
- H+ [extracellular space] + Sulfate [extracellular space] => H+ [cytosol] + Sulfate [cytosol]. Sulfate transport in via proton symport, no gene assigned.
- Sulfur [extracellular space] <=> Sulfur [cytosol]. Sulfur diffusion, spontaneous (no gene).
- H+ [extracellular space] + L-Tryptophan [extracellular space] <=> H+ [cytosol] + L-Tryptophan [cytosol]. L tryptophan reversible transport via proton symport, no gene assigned.
- H+ [periplasm] + Tetradecanoate (n-C14:0) [periplasm] => H+ [cytosol] + Tetradecanoate (n-C14:0) [cytosol]. Tetradecanoate transport via proton symport, encoded by WP_081637612.1.
- H+ [extracellular space] + Uracil [extracellular space] => H+ [cytosol] + Uracil [cytosol]. Uracil transport in via proton symport, encoded by uraA [WP_022789528_1].
- ATP [cytosol] + H2O [cytosol] + L-Valine [extracellular space] => ADP [cytosol] + H+ [cytosol] + Phosphate [cytosol] + L-Valine [cytosol]. L-valine transport via ABC system, encoded by DYD58_RS09935 [WP_022789747_1] and DYD58_RS09930 [WP_022789748_1] and DYD58_RS09925 [WP_022789749_1] and DYD58_RS09920 [WP_022789750_1] and DYD58_RS09940 [WP_027969049_1].
- H+ [extracellular space] + L-Valine [extracellular space] <=> H+ [cytosol] + L-Valine [cytosol]. L valine reversible transport via proton symport, encoded by brnQ [WP_022790547_1] or (DYD58_RS06640 [WP_022789473_1] and DYD58_RS06645 [WP_022789474_1]).
- ATP [cytosol] + H2O [cytosol] + Zinc [extracellular space] => ADP [cytosol] + H+ [cytosol] + Phosphate [cytosol] + Zinc [cytosol]. Zinc transport via ABC system (EC 3.6.3.5), no gene assigned.
- ATP [cytosol] + H2O [cytosol] + Cu2+ [extracellular space] => ADP [cytosol] + Cu2+ [cytosol] + H+ [cytosol] + Phosphate [cytosol]. Copper transport via ABC system (EC 3.6.3.4), no gene assigned.
- ATP [cytosol] + Cu2+ [cytosol] + H2O [cytosol] => ADP [cytosol] + H+ [cytosol] + Phosphate [cytosol] + Cu2+ [extracellular space]. Copper export via ATPase (EC 3.6.3.4), encoded by DYD58_RS07385 [WP_022790016_1].

Genes: DYD58_RS09935, DYD58_RS09930, DYD58_RS09925, DYD58_RS09920, DYD58_RS09940, DYD58_RS02505, ptsP, DYD58_RS04330, DYD58_RS07280, DYD58_RS02285, DYD58_RS07405, DYD58_RS05855, DYD58_RS05850, DYD58_RS05845, DYD58_RS07385, WP_081637612.1, WP_022789627.1, DYD58_RS03530, DYD58_RS03540, WP_027969033.1, eutH, obgE, feoB, DYD58_RS04495, DYD58_RS03050, DYD58_RS03055, DYD58_RS08045, DYD58_RS08060, DYD58_RS00080, DYD58_RS10315, WP_081637648.1, DYD58_RS06720, DYD58_RS04980, DYD58_RS03085, DYD58_RS05105, brnQ, DYD58_RS06640, DYD58_RS06645, WP_027969029.1, DYD58_RS02185, DYD58_RS02190, DYD58_RS02180, DYD58_RS00415, DYD58_RS09945, DYD58_RS07155, pstB, pstA, DYD58_RS05375, pstC, DYD58_RS06470, DYD58_RS01130, uraA